Fatty acid synthesis in an organism or community that the file does not name
Subsystem of NP_bin_15_pep (JianfengLiu1/Biohydrogen_GEMs_iMeta), a genome-scale metabolic model of an organism or community that the file does not name. It holds 3 reactions and 1 gene.
The model file names no subsystems; reactions are grouped by the subsystem or pathway that their identifiers have in BiGG, VMH, KEGG or MetaCyc, so a group may be only a fragment of its pathway.

- Acetyl-CoA + 23 H+ + 8 Malonyl CoA + 16 NADPH => 8 CO2 + 9 CoA + 7 H2O + 16 NADP+ + Octadecanoate (n-C18:0) in the cytosol. B-ketoacyl synthetase (octadecanoate) (EC 2.3.1.41), encoded by NP_bin_15_GM000350.
- Acetyl-CoA + 22 H+ + 8 Malonyl CoA + 15 NADPH => 8 CO2 + 9 CoA + 7 H2O + 15 NADP+ + Octadecenoate (n-C18:1) in the cytosol. B-ketoacyl synthetase (n-C18:1), encoded by NP_bin_15_GM000350.
- Acetyl-CoA + 19 H+ + 7 Malonyl CoA + 13 NADPH => 7 CO2 + 8 CoA + 6 H2O + Hexadecenoate (n-C16:1) + 13 NADP+ in the cytosol. B-ketoacyl synthetase (n-C16:1), encoded by NP_bin_15_GM000350.